Exchange and demand reactions in Escherichia coli K-12
Subsystem of Escherichia_coli_K12_SEED_model (yw595/SEED), a genome-scale metabolic model of Escherichia coli K-12. It holds 297 reactions.

Boundary reactions, extracellular, both ways: Aerobactin; core oligosaccharide lipid A; Urea; Thiamin; Deoxyinosine; D-Allose; Sorbitol; HYXN; L-Phenylalanine; Maltose; D-Galactose 1-phosphate; dTMP; Thiocyanate; H2O; Deoxyuridine; Tyramine; GLUM; D-Serine; N-Acetyl-D-galactosamine 1-phosphate; Cytidine; D-Ribose; Sucrose; O-Acetyl-L-serine; Dihydro-3-coumaric acid; (R)-1,2-Propanediol; Melibiose; Phosphate; Glycerol; Glycerate; D-Methionine; L-Alanine; Fe2+; Maltotetraose; Glycerophosphoglycerol; D-Mannose; N-Acetyl-D-glucosamine1-phosphate; L-Serine; Citrate; (O16 antigen)x4 core oligosaccharide lipid A; Phenethylamine; sn-glycero-3-Phospho-1-inositol; GMP; Ferroxamine; L-Lyxulose; Ferrichrome minus Fe(III); HCN; Cu2+; aerobactin minus Fe3; alpha-Tolualdehyde; Cd2+; H2O2; Molybdate; Butyrate; L-Inositol; S-Methyl-L-methionine; Hg2+; D-Malate; Isethionate; L-Asparagine; D-fructose-6-phosphate; kdo2-lipid iva; Glycerophosphoserine; GSH; Cyanate; Orotate; Guanine; 2',3'-Cyclic AMP; Maltohexaose; Allantoin; L-Glutamine; UDP-N-acetylglucosamine; N-Acetyl-D-mannosamine; dCMP; L-Rhamnose; beta D-Galactose; Phenylpropanoate; Uridine; Glycerophosphocholine; dUMP; cold adapted KDO(2)-lipid (A); Na+_Na; H2S2O3; Nitrous oxide; meso-2,6-Diaminopimelate; alpha-Mannosylglycerate; D-Fructuronate; tungstate; Deoxycytidine; Choline; dGMP; 2',3'-Cyclic UMP; D-mannose-6-phosphate; (CH3)3NO; Glucuronate; Fumarate; L-Homoserine; L-Methionine; L-alanine-D-glutamate-meso-2,6-diaminoheptanedioate-D-alanine; Sulfate; Succinate; 2',3'-Cyclic GMP; D-Alanine; Amylotriose; psicoselysine; Acetoacetate; Ala-Ala; Acetate; 2-keto-3-deoxygluconate; Nitrite; NH3; L-Tryptophan; 2-Oxoglutarate; Neu5Ac; XAN; (enterobacterial common antigen)x4 core oligosaccharide lipid A; L-Lysine; Phytate; Ni2+; N-Acetylmuramate; Thymine; Mg_Mg; Adenine; ferroxamine minus Fe(3); 3-Coumaric acid; Glycerone; ocdca; Taurine; phosphoserine; Co2+; Decanoate; Deoxyadenosine; L-Leucine; Enterobactin; kdo2-lipid a; butanesulfonate; ribose-5-phosphate; D-Galactonate; Palmitate; D-Lactate; hexadecenoate; 3'-UMP; CO2; Sulfite; 2',3'-Cyclic CMP; Sulfoacetate; D-Galacturonate; Glycerol-3-phosphate; BET; L-Threonine phosphate; Ethanol.

Boundary reactions, extracellular, both ways: Glycolate; GLCN; L-Ascorbate; L-Malate; Acetaldehyde; UDP-glucose; Cys-Gly; Heme; L-Prolinylglycine; Propionate; L-Fucose; octadecenoate; L-Galactonate; phosphoethanolamine KDO(2)-lipid (A); D-glucose-6-phosphate; Myristic acid; L-alanine-D-glutamate-meso-2,6-diaminoheptanedioate; PAN; L-Glutamate; L-methionine-R-sulfoxide; Maltopentaose; Phosphotyrosine; AMP; Uracil; ethanesulfonate; 3'-AMP; IMP; L-Aspartate; Xanthosine; Galactose; Ornithine; Glucose-1-phosphate; Dulcose; ddca; O2-; Aminoethanol; Mn2+; Guanosine; L-Histidine; D-Mannitol; H+; Formaldehyde; Arsenite; L-Cysteine; Fe(III)hydoxamate, unloaded; Methyl sulfide; GABA; Xylose; D-Glucarate; L-Proline; Tartrate; gamma-butyrobetaine; Calomide; Ag; Glycine; methanesulfonate; 3'-CMP; L-Arginine; indol; Cbl; Protocatechuatealdehyde; Spermidine; L-Idonate; D-Glyceraldehyde; Hexanoate; N-Acetyl-D-chondrosamine; Fe(III)hydroxamate; 4-Amino-4-deoxy-L-arabinose modified core oligosaccharide lipid A; Agmatine; D-Mucic acid; UDP-N-acetyl-D-galactosamine; Cl-; Fe-enterochlin; Niacin; Adenosine; Deoxyguanosine; Formate; Pyruvate; fe3; Nitrate; coprogen; coprogen unloaded (no Fe(III)); (CH3)3N; DMSO; H2; UMP; L-Isoleucine; Amylose; dAMP; beta-Alanine; L-Tyrosine; 4-Hydroxyphenylacetaldehyde; Thymidine; Carnitine; Ca2+; CMP; 1,2-Propanediol; D-Glucose; L-Lactate; D-Fructose; dIMP; Glycerol 2-phosphate; Ferrichrome; 2,3-Diaminopropionate; NO; GDP; L-Valine; D-Cysteine; L-Threonine; N-Acetyl-D-glucosamine(anhydrous)N-Acetylmuramic acid; Cytosine; 5-Dehydrogluconate; Dopamine; XMP; Glycerophosphoethanolamine; tetradecenoate; Sulfur dioxide; Cobinamide; H2S; Zn2+; D-Glucosamine phosphate; octanoate; Nicotinamide ribonucleotide; O2; UDP-galactose; Cadaverine; UDPglucuronate; fructoselysine; ferric 2,3-dihydroxybenzoylserine; D-Glucuronate 1-phosphate; GTP; K+; LACT; Shikimate; L-Lyxose; Fe(III)dicitrate; L-Methionine Sulfoxide; Phosphonate; Propanal; TRHL; L-Arabinose; N-Acetyl-D-glucosamine; Gp; Putrescine; Inosine; Oxidized glutathione.

Boundary reactions, cytosol, both ways: Biomass.